One subsystem of 1232659.5 (emmamglass/PATHGENN), a genome-scale metabolic model of Haemophilus influenzae 2019: 43 reactions.
The model file names no subsystems; reactions are grouped by the subsystem or pathway that their identifiers have in BiGG, VMH, KEGG or MetaCyc, so a group may be only a fragment of its pathway.

reaction | equation | compartment | EC | gene rule | PMID
Riboflavin permease | Riboflavin [extracellular] <-> Riboflavin [cytosol] | several | - | - | -
Abc-Type Manganese Permease Complex | Mn2+ [extracellular] + H2O [extracellular] + ATP [cytosol] <-> Mn2+ [cytosol] + ADP [cytosol] + Phosphate [cytosol] + H+ [cytosol] | several | 3.6.3.35, 3.A.1.15.-, 7.2.2.c | - | -
Cotransport of L-cysteine and H+ | 2 H+ [extracellular] + 2 L-Cysteine [extracellular] <-> 2 H+ [cytosol] + 2 L-Cysteine [cytosol] | several | - | - | -
Cotransport of L-histidine and H+ | 2 L-Histidine [extracellular] + 2 H+ [extracellular] <-> 2 H+ [cytosol] + 2 L-Histidine [cytosol] | several | - | - | -
deoxycytidine transport via diffusion (extracellular to periplasm) | Deoxycytidine [extracellular] <-> Deoxycytidine [cytosol] | several | - | - | -
Nonpolar-Amino-Acid-Transporting Atpase | L-Tryptophan [extracellular] + H2O [extracellular] + ATP [cytosol] -> ADP [cytosol] + Phosphate [cytosol] + L-Tryptophan [cytosol] + H+ [cytosol] | several | 3.6.3.22 | - | -
Mg2+-Importing Atpase | Mg [extracellular] + H2O [extracellular] + ATP [cytosol] -> ADP [cytosol] + Phosphate [cytosol] + H+ [cytosol] + Mg [cytosol] | several | 3.6.3.2, 7.2.2.m | - | -
Cotransport of L-leucine and H+ | 2 H+ [extracellular] + 2 L-Leucine [extracellular] <-> 2 H+ [cytosol] + 2 L-Leucine [cytosol] | several | - | - | -
TRANS-RXN-227.cm | Citrulline [extracellular] <-> Citrulline [cytosol] | several | - | - | -
Biotin ABC transporter | BIOT [extracellular] + H2O [extracellular] + ATP [cytosol] -> ADP [cytosol] + Phosphate [cytosol] + H+ [cytosol] + BIOT [cytosol] | several | - | - | -
Vitamin B6 Transport (Plasma Membrane) | Pyridoxol [extracellular] <-> Pyridoxol [cytosol] | several | - | - | -
Phosphate-Transporting Atpase | Phosphate [extracellular] + H2O [extracellular] + ATP [cytosol] -> ADP [cytosol] + 2 Phosphate [cytosol] + H+ [cytosol] | several | 3.6.3.27, 3.A.1.7.-, 7.3.2.1 | - | -
calcium efflux  via ABC system | Ca2+ [extracellular] + H2O [extracellular] + ATP [cytosol] <-> Ca2+ [cytosol] + ADP [cytosol] + Phosphate [cytosol] + H+ [cytosol] | several | 3.6.3.-, 3.6.3.8, 7.2.2.h | - | -
Light_rxn_1 | 2 NADPH [cytosol] + O2 [cytosol] + 14 H+ [cytosol] -> 2 H2O [extracellular] + 2 NADP [cytosol] + 12 H+ [extracellular] | several | - | - | -
Nicotinamide Transport | Nicotinamide [extracellular] <-> Nicotinamide [cytosol] | several | - | - | -
Sulfite Reductase (methylmenaquinone) | Sulfite [extracellular] + 3 methymenaquinol 7 [extracellular] <-> 3 methylmenaquinone 7 [cytosol] + 3 H2O [cytosol] + H2S [cytosol] | several | - | - | -
Tetrathionate Reductase | Tetrathionate [extracellular] + methymenaquinol 7 [extracellular] <-> 2 H2S2O3 [cytosol] + methylmenaquinone 7 [cytosol] | several | - | - | -
Oxaloacetate Decarboxylase (na pump) | Oxaloacetate [extracellular] + 2 Na+ [extracellular] + H+ [extracellular] <-> 2 Na+ [cytosol] + CO2 [cytosol] + Pyruvate [cytosol] | several | - | - | -
Folate Transport (Plasma Membrane) | Folate [extracellular] <-> Folate [cytosol] | several | - | - | -
guanosine transport via diffusion (extracellular to periplasm) | Guanosine [extracellular] <-> Guanosine [cytosol] | several | - | - | -
sulfate transport exchange via proton symport | H+ [extracellular] + Sulfite [extracellular] <-> H+ [cytosol] + Sulfite [cytosol] | several | - | - | -
Fructose transport via PEP:Pyr PTS (f6p generating) | D-Fructose [extracellular] + Phosphoenolpyruvate [cytosol] -> Pyruvate [cytosol] + D-fructose-6-phosphate [cytosol] | several | - | - | -
Cotransport of L-phenylalanine and H+ | 2 L-Phenylalanine [extracellular] + 2 H+ [extracellular] <-> 2 L-Phenylalanine [cytosol] + 2 H+ [cytosol] | several | - | - | -
Rxnbwi-115367.Ce | Co2+ [extracellular] + H2O [extracellular] + ATP [cytosol] <-> ADP [cytosol] + Phosphate [cytosol] + H+ [cytosol] + Co2+ [cytosol] | several | - | - | -
- | L-Glutamate [extracellular] + L-Proline [extracellular] <-> L-Glutamate [cytosol] + L-Proline [cytosol] | several | - | - | -
Aspartate-glutamate transporter | L-Glutamate [extracellular] + L-Aspartate [extracellular] <-> L-Glutamate [cytosol] + L-Aspartate [cytosol] | several | - | - | -
Chloride/Proton Antiport | 2 Cl- [extracellular] + H+ [extracellular] <-> H+ [cytosol] + 2 Cl- [cytosol] | several | - | - | -
Light_rxn_2 | 3 ADP [cytosol] + 3 Phosphate [extracellular] + 14 H+ [extracellular] <-> 3 H2O [cytosol] + 3 ATP [cytosol] + 11 H+ [cytosol] | several | - | - | -
Thiamine Transport Via Abc System | Thiamin [extracellular] + H2O [extracellular] + ATP [cytosol] -> ADP [cytosol] + Phosphate [cytosol] + H+ [cytosol] + Thiamin [cytosol] | several | 7.6.2.p | - | -
adenosine transport via diffusion (extracellular to periplasm) | Adenosine [extracellular] <-> Adenosine [cytosol] | several | - | - | -
Nonpolar-Amino-Acid-Transporting Atpase | L-Valine [extracellular] + H2O [extracellular] + ATP [cytosol] -> ADP [cytosol] + Phosphate [cytosol] + H+ [cytosol] + L-Valine [cytosol] | several | 3.6.3.22 | - | -
JM_Cre_733 | Oxaloacetate [extracellular] + H+ [extracellular] + Citrate [extracellular] <-> Oxaloacetate [cytosol] + H+ [cytosol] + Citrate [cytosol] | several | - | - | -
Cotransport of L-methionine and H+ | 2 L-Methionine [extracellular] + 2 H+ [extracellular] <-> 2 L-Methionine [cytosol] + 2 H+ [cytosol] | several | - | - | -
ATP phosphohydrolase (polar-amino-acid-importing) | H2O [extracellular] + ATP [cytosol] + L-Tyrosine [extracellular] -> ADP [cytosol] + Phosphate [cytosol] + H+ [cytosol] + L-Tyrosine [cytosol] | several | 3.6.3.21 | - | -
sodium independent glutamine/arginine exchange | L-Arginine [extracellular] + L-Glutamine [extracellular] <-> L-Arginine [cytosol] + L-Glutamine [cytosol] | several | - | - | -
Trans-Rxnbwi-115637.Ce.Maizeexp.Thr_Thr | H+ [extracellular] + L-Threonine [extracellular] <-> H+ [cytosol] + L-Threonine [cytosol] | several | - | - | -
Cotransport of L-glycine and H+ | 2 Glycine [extracellular] + 2 H+ [extracellular] <-> 2 Glycine [cytosol] + 2 H+ [cytosol] | several | - | - | -
Cotransport of L-serine and H+ | 2 L-Serine [extracellular] + 2 H+ [extracellular] <-> 2 L-Serine [cytosol] + 2 H+ [cytosol] | several | - | - | -
Atp Phosphohydrolase (Polar-Amino-Acid-Importing) | L-Lysine [extracellular] + H2O [extracellular] + ATP [cytosol] -> ADP [cytosol] + Phosphate [cytosol] + L-Lysine [cytosol] + H+ [cytosol] | several | 3.6.3.21 | - | -
Cotransport of L-alanine and H+ | 2 L-Alanine [extracellular] + 2 H+ [extracellular] <-> 2 L-Alanine [cytosol] + 2 H+ [cytosol] | several | - | - | -
L-Isoleucine Transport In Via Sodium Symport | L-Isoleucine [extracellular] + Na+ [extracellular] <-> L-Isoleucine [cytosol] + Na+ [cytosol] | several | - | - | -
D-Glucose Transport Via Pep:Pyr Pts | D-Glucose [extracellular] + Phosphoenolpyruvate [cytosol] -> Pyruvate [cytosol] + D-glucose-6-phosphate [cytosol] | several | - | - | -
L-asparagine transport via ABC system (periplasm) | H2O [extracellular] + ATP [cytosol] + L-Asparagine [extracellular] -> ADP [cytosol] + Phosphate [cytosol] + H+ [cytosol] + L-Asparagine [cytosol] | several | 3.6.3.21 | - | -

Subsystem: Transport